Metabolic pathways - Saccharopolyspora erythraea (part 7 of 10)
KEGG pathway sen01100
Organism: Saccharopolyspora erythraea (Prokaryotes > Bacteria > Actinomycetota > Saccharopolyspora)
Derived from the reference map by orthology, which does not show that the pathway is active here.

[Further reactions]
* Prephenate <=> 3-(4-Hydroxyphenyl)pyruvate. Prephenate + NAD+ <=> 3-(4-Hydroxyphenyl)pyruvate + CO2 + NADH + H+ (R01728, EC 1.3.1.12). Catalysed by prephenate dehydrogenase: tyrA (SACE_0231).
* S-Adenosyl-L-methionine <=> 1-Aminocyclopropane-1-carboxylate. S-Adenosyl-L-methionine <=> 1-Aminocyclopropane-1-carboxylate + 5'-Methylthioadenosine (R00179, EC 4.4.1.14). Catalysed by 1-aminocyclopropane-1-carboxylate synthase: SACE_4299.
* Benzaldehyde <=> Benzoate. Benzaldehyde + NAD+ + H2O <=> Benzoate + NADH + H+ (R01419, EC 1.2.1.28). Catalysed by benzaldehyde dehydrogenase (NAD): mdlD.
* Malonyl-CoA <=> 6-Methylsalicylate. Acetyl-CoA + 3 Malonyl-CoA + NADPH + H+ <=> 6-Methylsalicylate + 4 CoA + 3 CO2 + NADP+ + H2O (R07253, EC 2.3.1.165). Catalysed by 6-methylsalicylic acid synthase: chlB1 (SACE_5308).
* L-Ornithine <=> D-Ornithine (R00672, EC 5.1.1.10). Catalysed by amino-acid racemase: racX.
* Dihydrolipoylprotein <=> Enzyme N6-(dihydrolipoyl)lysine. Dihydrolipoylprotein + Lipoyl-carrier protein E2 <=> Glycine cleavage system H + Enzyme N6-(dihydrolipoyl)lysine (R12432, EC 2.3.1.204). Catalysed by lipoyl-[GcvH]:protein N-lipoyltransferase: SACE_3151.
* L-Arogenate <=> L-Phenylalanine. L-Arogenate <=> L-Phenylalanine + H2O + CO2 (R00691, EC 4.2.1.51, 4.2.1.91). Catalysed by cyclohexadienyl dehydratase: pheC; prephenate dehydratase: pheA.
* L-Glutamate 5-semialdehyde <=> L-Glutamate. L-Glutamate 5-semialdehyde + NADP+ + H2O <=> L-Glutamate + NADPH + H+ (R13148, EC 1.2.1.88). Catalysed by 1-pyrroline-5-carboxylate dehydrogenase: SACE_1979.
* 2-Amino-4,5-dihydroxy-6-oxo-7-(phosphooxy)heptanoate <=> 3-Amino-4-hydroxybenzoate. 2-Amino-4,5-dihydroxy-6-oxo-7-(phosphooxy)heptanoate <=> 3-Amino-4-hydroxybenzoate + Orthophosphate + 2 H2O (R10469, EC 4.1.99.20). Catalysed by 3-amino-4-hydroxybenzoic acid synthase: SACE_5077.
* UDP-glucose <=> UDP-6-sulfoquinovose. UDP-glucose + Sulfite <=> UDP-6-sulfoquinovose + H2O (R05775, EC 3.13.1.1). Catalysed by UDP-sulfoquinovose synthase: SACE_5690.
* Starch <=> D-Glucose 1-phosphate. Starch + Orthophosphate <=> Amylose + D-Glucose 1-phosphate (R02111, EC 2.4.1.1). Catalysed by glycogen phosphorylase: SACE_6216.
* UDP-alpha-D-galactose <=> UDP-alpha-D-galactofuranose (R00505, EC 5.4.99.9). Catalysed by UDP-galactopyranose mutase: glf (SACE_0165).
* Hexadecanoic acid <=> Palmitoyl-CoA. ATP + Hexadecanoic acid + CoA <=> AMP + Palmitoyl-CoA + Diphosphate (R01280, EC 6.2.1.3). Catalysed by long-chain-fatty-acid---CoA ligase: SACE_0603, fadD (SACE_1193), SACE_1694, SACE_3153, SACE_3409, SACE_5343, SACE_5393, SACE_6950.
* Ubiquinone + NADH + H+ => Ubiquinol + NAD+. Ubiquinone + NADH + H+ + 4 H+ <=> Ubiquinol + NAD+ + 4 H+ (R11945, EC 7.1.1.2). Catalysed by NADH-quinone oxidoreductase subunit A: nuoA (SACE_6902); NADH-quinone oxidoreductase subunit B: nuoB (SACE_6901); NADH-quinone oxidoreductase subunit C: nuoC (SACE_6900); NADH-quinone oxidoreductase subunit D: nuoD (SACE_6899); NADH-quinone oxidoreductase subunit E: nuoE (SACE_6898); NADH-quinone oxidoreductase subunit F: nuoF (SACE_6897); NADH-quinone oxidoreductase subunit G: nuoG (SACE_6896); NADH-quinone oxidoreductase subunit H: nuoH (SACE_6895); NADH-quinone oxidoreductase subunit I: nuoI (SACE_6894); NADH-quinone oxidoreductase subunit J: nuoJ (SACE_6893); NADH-quinone oxidoreductase subunit K: nuoK (SACE_6892); NADH-quinone oxidoreductase subunit L: nuoL (SACE_6891); NADH-quinone oxidoreductase subunit M: nuoM (SACE_6890); NADH-quinone oxidoreductase subunit N: nuoN (SACE_6889).
* D-Ribose 5-phosphate <=> 5-Phospho-alpha-D-ribose 1-diphosphate. ATP + D-Ribose 5-phosphate <=> AMP + 5-Phospho-alpha-D-ribose 1-diphosphate (R01049, EC 2.7.6.1). Catalysed by ribose-phosphate pyrophosphokinase: prsA (SACE_0816), prsA (SACE_2398).
* D-Ribose 5-phosphate + D-Glyceraldehyde 3-phosphate + L-Glutamine <=> Pyridoxal phosphate. D-Ribose 5-phosphate + D-Glyceraldehyde 3-phosphate + L-Glutamine <=> Pyridoxal phosphate + L-Glutamate + 3 H2O + Orthophosphate (R10089, EC 4.3.3.6). Catalysed by pyridoxal 5'-phosphate synthase pdxS subunit: pdx1 (SACE_2009); pyridoxal 5'-phosphate synthase pdxT subunit: SACE_2017.
* 2-Oxoadipate <=> Glutaryl-CoA. 2-Oxoadipate + CoA + NAD+ <=> Glutaryl-CoA + CO2 + NADH + H+ (R01933, EC 1.2.1.-). Catalysed by dihydrolipoyl dehydrogenase: dldH2, pdhD.
* Malonyl-[acyl-carrier protein] + Hexadecanoyl-[acp] <=> 3-Oxostearoyl-[acp]. Hexadecanoyl-[acp] + Malonyl-[acyl-carrier protein] <=> 3-Oxostearoyl-[acp] + Acyl-carrier protein + CO2 (R07762, EC 2.3.1.179). Catalysed by 3-oxoacyl-[acyl-carrier-protein] synthase II: fabF, SACE_2968, SACE_4133, pteA1, SACE_5946.
* 3-Oxostearoyl-[acp] <=> (3R)-3-Hydroxyoctadecanoyl-[acyl-carrier protein]. 3-Oxostearoyl-[acp] + NADPH + H+ <=> (3R)-3-Hydroxyoctadecanoyl-[acyl-carrier protein] + NADP+ (R07763, EC 1.1.1.100). Catalysed by 3-oxoacyl-[acyl-carrier protein] reductase: SACE_2206, fabG, SACE_4805, fabG3.
* Octanoic acid <=> [Lipoyl-carrier protein E2]-N6-octanoyl-L-lysine. ATP + Octanoic acid + Lipoyl-carrier protein E2 <=> [Lipoyl-carrier protein E2]-N6-octanoyl-L-lysine + AMP + Diphosphate (R12429, EC 6.3.1.20). Catalysed by lipoate---protein ligase: lplA (SACE_3586).
* Retinol <=> Retinal. Retinol + NAD+ <=> Retinal + NADH + H+ (R02124, EC 1.1.1.1). Catalysed by S-(hydroxymethyl)glutathione dehydrogenase / alcohol dehydrogenase: SACE_1946; alcohol dehydrogenase, propanol-preferring: SACE_2374, SACE_2733, SACE_2738, SACE_4519.
* CoA <=> Acyl-carrier protein. CoA + Apo-[acyl-carrier protein] <=> Adenosine 3',5'-bisphosphate + Acyl-carrier protein (R01625, EC 2.7.8.7). Catalysed by holo-[acyl-carrier protein] synthase: acpS (SACE_6767); enterobactin synthetase component D / holo-[acyl-carrier protein] synthase: pptA2 (SACE_4001).
* Acyl-carrier protein <=> Pantetheine 4'-phosphate. Acyl-carrier protein + H2O <=> Pantetheine 4'-phosphate + Apo-[acyl-carrier protein] (R01623, EC 3.1.4.14). Catalysed by [acyl-carrier-protein] phosphodiesterase: SACE_4042.
* Acetoacetyl-CoA <=> Acetoacetate. ATP + Acetoacetate + CoA <=> AMP + Diphosphate + Acetoacetyl-CoA (R01357, EC 6.2.1.16). Catalysed by acetoacetyl-CoA synthetase: acsA (SACE_0219).
* Acetoacetyl-CoA <=> (S)-3-Hydroxybutanoyl-CoA. (S)-3-Hydroxybutanoyl-CoA + NADP+ <=> Acetoacetyl-CoA + NADPH + H+ (R01976, EC 1.1.1.157). Catalysed by 3-hydroxybutyryl-CoA dehydrogenase: fadB2, paaH2.
* (S)-3-Hydroxybutanoyl-CoA <=> (R)-3-Hydroxybutanoyl-CoA (R03276, EC 5.1.2.3). Catalysed by 3-hydroxyacyl-CoA dehydrogenase / enoyl-CoA hydratase / 3-hydroxybutyryl-CoA epimerase: fadB.
* 3-Oxopropanoate <=> beta-Alanine. beta-Alanine + 2-Oxoglutarate <=> 3-Oxopropanoate + L-Glutamate (R00908, EC 2.6.1.19). Catalysed by 4-aminobutyrate aminotransferase: SACE_3418, gabT2; 4-aminobutyrate aminotransferase / (S)-3-amino-2-methylpropionate transaminase / 5-aminovalerate transaminase: gabT.
* Methylmalonate <=> (R)-Methylmalonyl-CoA. Methylmalonate + CoA + ATP <=> (R)-Methylmalonyl-CoA + AMP + Diphosphate (R03383, EC 6.2.1.-). Catalysed by malonyl-CoA/methylmalonyl-CoA synthetase: fadD36 (SACE_3857).
* Propanoyl-CoA <=> 2-Methylacetoacetyl-CoA. Propanoyl-CoA + Acetyl-CoA <=> CoA + 2-Methylacetoacetyl-CoA (R00927, EC 2.3.1.16). Catalysed by acetyl-CoA acyltransferase: fadA6, fadA, SACE_1824.
* Propanoyl-CoA <=> Enzyme N6-(S-propyldihydrolipoyl)lysine. Propanoyl-CoA + Enzyme N6-(dihydrolipoyl)lysine <=> CoA + Enzyme N6-(S-propyldihydrolipoyl)lysine (R10998, EC 2.3.1.168). Catalysed by 2-oxoisovalerate dehydrogenase E2 component (dihydrolipoyl transacylase): bkdC2, bkdC1.
* 2,5-Dichloro-4-oxohex-2-enedioate <=> 2,5-Dichloro-carboxymethylenebut-2-en-4-olide. 2,5-Dichloro-carboxymethylenebut-2-en-4-olide + H2O <=> 2,5-Dichloro-4-oxohex-2-enedioate (R06835, EC 3.1.1.45). Catalysed by carboxymethylenebutenolidase: SACE_0218, SACE_4437, SACE_4781, SACE_5348.
* Fumarate <=> L-Aspartate. L-Aspartate <=> Fumarate + Ammonia (R00490, EC 4.3.1.1). Catalysed by aspartate ammonia-lyase: aspA (SACE_2829), aspA (SACE_5071).
* L-Glutamate <=> L-Glutamine. L-Glutamine + H2O <=> L-Glutamate + Ammonia (R00256, EC 3.5.1.2, 6.3.5.5). Catalysed by glutaminase: glsA (SACE_1670); carbamoyl-phosphate synthase large subunit: carB; carbamoyl-phosphate synthase small subunit: carA; phosphoribosylformylglycinamidine synthase subunit PurQ / glutaminase: purQ.
* L-Glutamate <=> D-Glutamate (R00260, EC 5.1.1.3). Catalysed by glutamate racemase: murI (SACE_1209).
* 2-Oxoglutarate <=> L-Glutamate. 2 L-Glutamate + NADP+ <=> L-Glutamine + 2-Oxoglutarate + NADPH + H+ (R00114, EC 1.4.1.13). Catalysed by glutamate synthase (NADPH) large chain: gltB; glutamate synthase (NADPH) small chain: SACE_3997, SACE_5741.
* L-Glutamate <=> (S)-1-Pyrroline-5-carboxylate. (S)-1-Pyrroline-5-carboxylate + NAD+ + 2 H2O <=> L-Glutamate + NADH + H+ (R00707, EC 1.2.1.88). Catalysed by 1-pyrroline-5-carboxylate dehydrogenase: SACE_1979.
* 2-Oxoglutarate <=> L-Glutamate. L-Glutamate + NAD+ + H2O <=> 2-Oxoglutarate + Ammonia + NADH + H+ (R00243, EC 1.4.1.2, 1.4.1.3). Catalysed by glutamate dehydrogenase (NAD(P)+): dghA, gdhA1; glutamate dehydrogenase: gudB (SACE_1325), gudB (SACE_4093).
* Glycine + 2-Oxoglutarate <=> Glyoxylate + L-Glutamate. Glycine + H2O + Oxygen <=> Glyoxylate + Ammonia + Hydrogen peroxide (R00366, EC 1.4.3.3). Catalysed by D-amino-acid oxidase: aao (SACE_0979).
* Glyoxylate <=> 2-Hydroxy-3-oxopropanoate. 2 Glyoxylate <=> 2-Hydroxy-3-oxopropanoate + CO2 (R00013, EC 4.1.1.47). Catalysed by tartronate-semialdehyde synthase: gcl (SACE_1935), gcl (SACE_6729).
* (4R)-4-Hydroxy-2-oxoglutarate <=> L-erythro-4-Hydroxyglutamate. L-erythro-4-Hydroxyglutamate + 2-Oxoglutarate <=> (4R)-4-Hydroxy-2-oxoglutarate + L-Glutamate (R05052, EC 2.6.1.1). Catalysed by aspartate aminotransferase: aspC.
* L-erythro-4-Hydroxyglutamate <=> L-1-Pyrroline-3-hydroxy-5-carboxylate. L-1-Pyrroline-3-hydroxy-5-carboxylate + NAD+ + 2 H2O <=> L-erythro-4-Hydroxyglutamate + NADH + H+ (R04444, EC 1.2.1.88). Catalysed by 1-pyrroline-5-carboxylate dehydrogenase: SACE_1979.
* L-erythro-4-Hydroxyglutamate <=> L-1-Pyrroline-3-hydroxy-5-carboxylate. L-1-Pyrroline-3-hydroxy-5-carboxylate + NADP+ + 2 H2O <=> L-erythro-4-Hydroxyglutamate + NADPH + H+ (R04445, EC 1.2.1.88). Catalysed by 1-pyrroline-5-carboxylate dehydrogenase: SACE_1979.
* L-erythro-4-Hydroxyglutamate <=> L-4-Hydroxyglutamate semialdehyde. L-erythro-4-Hydroxyglutamate + NADH + H+ <=> L-4-Hydroxyglutamate semialdehyde + NAD+ + H2O (R05051, EC 1.2.1.88). Catalysed by 1-pyrroline-5-carboxylate dehydrogenase: SACE_1979.
* Glyoxylate <=> Glycolate. Glycolate + Acceptor <=> Glyoxylate + Reduced acceptor (R00476, EC 1.1.99.14). Catalysed by glycolate dehydrogenase FAD-linked subunit: glcD2, SACE_3889, glcD; glycolate dehydrogenase FAD-binding subunit: SACE_6365; glycolate dehydrogenase iron-sulfur subunit: glcF.
* L-Serine + Glyoxylate <=> Glycine + Hydroxypyruvate. L-Serine + Pyruvate <=> Hydroxypyruvate + L-Alanine (R00585, EC 2.6.1.51). Catalysed by alanine-glyoxylate transaminase / serine-glyoxylate transaminase / serine-pyruvate transaminase: SACE_3639.
* Hydroxypyruvate <=> 2-Hydroxy-3-oxopropanoate (R01394, EC 5.3.1.22). Catalysed by hydroxypyruvate isomerase: SACE_6731.
* Glycine <=> L-2-Amino-3-oxobutanoic acid. Acetyl-CoA + Glycine <=> CoA + L-2-Amino-3-oxobutanoic acid (R00371, EC 2.3.1.29). Catalysed by glycine C-acetyltransferase: bioF (SACE_4477), kbl (SACE_6390).
* Glycine <=> L-Threonine. L-Threonine <=> Glycine + Acetaldehyde (R00751, EC 4.1.2.48). Catalysed by threonine aldolase: ltaE (SACE_7162).
* L-Threonine <=> L-2-Amino-3-oxobutanoic acid. L-Threonine + NAD+ <=> L-2-Amino-3-oxobutanoic acid + NADH + H+ (R01465, EC 1.1.1.103). Catalysed by threonine 3-dehydrogenase: tdh (SACE_6389).
* L-Aspartate <=> D-Aspartate (R00491, EC 5.1.1.13). Catalysed by aspartate racemase: racX (SACE_5069).
* Pyruvate <=> (S)-Lactate. (S)-Lactate + 2 Ferricytochrome c <=> Pyruvate + 2 Ferrocytochrome c + 2 H+ (R00196, EC 1.1.2.3). Catalysed by L-lactate dehydrogenase (cytochrome): lldD2 (SACE_4311), lldD2 (SACE_5887).
* (S)-Lactate <=> Acetate. (S)-Lactate + Oxygen <=> Acetate + CO2 + H2O (R00319, EC 1.13.12.4). Catalysed by lactate 2-monooxygenase: idiB_2 (SACE_2627), SACE_6523.
* Acetate <=> Acetyl adenylate. ATP + Acetate <=> Diphosphate + Acetyl adenylate (R00316, EC 6.2.1.1). Catalysed by acetyl-CoA synthetase: acsA, SACE_2408, SACE_3902.
* Acetyl adenylate <=> Acetyl-CoA. Acetyl adenylate + CoA <=> AMP + Acetyl-CoA (R00236, EC 6.2.1.1). Catalysed by acetyl-CoA synthetase: acsA, SACE_2408, SACE_3902.
* Acetaldehyde <=> Acetate. Acetaldehyde + NAD+ + H2O <=> Acetate + NADH + H+ (R00710, EC 1.2.1.3). Catalysed by aldehyde dehydrogenase (NAD+): aldA, SACE_2895, thcA, aldH, SACE_3969, SACE_4926, SACE_6565.
* Acetaldehyde <=> Acetate. Acetaldehyde + NADP+ + H2O <=> Acetate + NADPH + H+ (R00711, EC 1.2.1.-). Catalysed by aldehyde dehydrogenase: thcA, thcA (SACE_2377).
* Acetyl phosphate <=> Acetate. Acetyl phosphate + H2O <=> Acetate + Orthophosphate (R00317, EC 3.6.1.7). Catalysed by acylphosphatase: acyP (SACE_6072).
* Pyruvate <=> L-Cysteine. L-Cysteine + H2O <=> Hydrogen sulfide + Pyruvate + Ammonia (R00782, EC 4.4.1.1, 4.4.1.13). Catalysed by cystathionine gamma-lyase: SACE_6136; cysteine-S-conjugate beta-lyase: patB.
* L-Cystine <=> Thiocysteine. L-Cystine + H2O <=> Pyruvate + Ammonia + Thiocysteine (R02408, EC 4.4.1.1, 4.4.1.13). Catalysed by cystathionine gamma-lyase: SACE_6136; cysteine-S-conjugate beta-lyase: patB.
* L-Cysteate <=> 3-Sulfopyruvate. L-Cysteate + 2-Oxoglutarate <=> 3-Sulfopyruvate + L-Glutamate (R02433, EC 2.6.1.1). Catalysed by aspartate aminotransferase: aspC.
* D-Alanine <=> D-Alanyl-D-alanine. ATP + 2 D-Alanine <=> ADP + Orthophosphate + D-Alanyl-D-alanine (R01150, EC 6.3.2.4). Catalysed by D-alanine-D-alanine ligase: ddl (SACE_6130), ddlA (SACE_7389).
* Pyruvate <=> Mercaptopyruvate. Mercaptopyruvate + Thioredoxin <=> Hydrogen sulfide + Pyruvate + Thioredoxin disulfide (R03105, EC 2.8.1.2). Catalysed by thiosulfate/3-mercaptopyruvate sulfurtransferase: sseA (SACE_1777), cysA3 (SACE_7106).
* L-Cysteine <=> D-Cysteine (R00903, EC 5.1.1.10). Catalysed by amino-acid racemase: racX.
* Pyruvate <=> Acetate. Pyruvate + Ubiquinone + H2O <=> Acetate + Ubiquinol + CO2 (R03145, EC 1.2.5.1). Catalysed by pyruvate dehydrogenase (quinone): poxB (SACE_1218), poxB (SACE_5551).
* 3-Sulfinylpyruvate <=> 3-Sulfino-L-alanine. 3-Sulfino-L-alanine + 2-Oxoglutarate <=> 3-Sulfinylpyruvate + L-Glutamate (R02619, EC 2.6.1.1). Catalysed by aspartate aminotransferase: aspC.
* L-Cysteine + [Enzyme]-cysteine <=> [Enzyme]-S-sulfanylcysteine. [Enzyme]-cysteine + L-Cysteine <=> [Enzyme]-S-sulfanylcysteine + L-Alanine (R07460, EC 2.8.1.7). Catalysed by cysteine desulfurase: iscS (SACE_2615), SACE_6188.
* Mercaptopyruvate <=> L-Cysteine. L-Cysteine + 2-Oxoglutarate <=> Mercaptopyruvate + Glutamate (R00896, EC 2.6.1.1). Catalysed by aspartate aminotransferase: aspC.
* Phosphoenolpyruvate <=> Pyruvate. Nucleoside triphosphate + Pyruvate <=> NDP + Phosphoenolpyruvate (R02320, EC 2.7.1.40). Catalysed by pyruvate kinase: pyk3.
* Phosphoenolpyruvate <=> Enolpyruvoyl-2-diphospho-5'-guanosine. Phosphoenolpyruvate + GTP <=> Enolpyruvoyl-2-diphospho-5'-guanosine + Diphosphate (R12646, EC 2.7.7.105). Catalysed by 2-phospho-L-lactate/phosphoenolpyruvate guanylyltransferase: SACE_6139.
* Enolpyruvoyl-2-diphospho-5'-guanosine <=> Dehydro coenzyme F420-0. Enolpyruvoyl-2-diphospho-5'-guanosine + 7,8-Didemethyl-8-hydroxy-5-deazariboflavin <=> GMP + Dehydro coenzyme F420-0 (R12648, EC 2.7.8.28). Catalysed by LPPG:FO 2-phospho-L-lactate transferase: SACE_6466.
* Dehydro coenzyme F420-0 <=> Coenzyme F420-0. Coenzyme F420-0 + FMN <=> Dehydro coenzyme F420-0 + Reduced FMN (R12720, EC 1.3.8.17). Catalysed by dehydro coenzyme F420 reductase / coenzyme F420-0:L-glutamate ligase / coenzyme F420-1:gamma-L-glutamate ligase: SACE_6467.
* Oxaloacetate <=> L-Aspartate. L-Aspartate + H2O + Oxygen <=> Oxaloacetate + Ammonia + Hydrogen peroxide (R00357, EC 1.4.3.16). Catalysed by L-aspartate oxidase: nadB.
* Glycine <=> N,N-Dimethylglycine. 2 S-Adenosyl-L-methionine + Glycine <=> 2 S-Adenosyl-L-homocysteine + N,N-Dimethylglycine (R10060, EC 2.1.1.156). Catalysed by glycine/sarcosine N-methyltransferase: gsmT (SACE_5862); glycine/sarcosine/dimethylglycine N-methyltransferase: SACE_3901.
* Glyoxylate <=> Glycolate. Glycolate + NAD+ <=> Glyoxylate + NADH + H+ (R00717, EC 1.1.1.26). Catalysed by glyoxylate reductase: serA.
* 2-Oxoglutarate <=> Succinyl-CoA. 2-Oxoglutarate + CoA + NAD+ <=> Succinyl-CoA + CO2 + NADH + H+ (R08549, EC 1.2.1.105). Catalysed by dihydrolipoyl dehydrogenase: dldH2, pdhD; multifunctional 2-oxoglutarate metabolism enzyme: sucA.
* D-Glutamate <=> D-Glutamine. D-Glutamine + H2O <=> D-Glutamate + Ammonia (R01579, EC 3.5.1.2). Catalysed by glutaminase: glsA; phosphoribosylformylglycinamidine synthase subunit PurQ / glutaminase: purQ.
* L-Glutamine <=> D-Glutamine (R00579, EC 5.1.1.10). Catalysed by amino-acid racemase: racX.
* (3S)-Citramalyl-CoA <=> Itaconyl-CoA. (3S)-Citramalyl-CoA <=> Itaconyl-CoA + H2O (R02491, EC 4.2.1.56). Catalysed by itaconyl-CoA hydratase: SACE_2330.
* (3S)-Citramalyl-CoA <=> (S)-2-Methylmalate. Succinyl-CoA + (S)-2-Methylmalate <=> Succinate + (3S)-Citramalyl-CoA (R03154, EC 2.8.3.22). Catalysed by itaconate CoA-transferase: SACE_2328, SACE_4588.
* trans,trans-Farnesyl diphosphate <=> (1E,4S,5E,7R)-Germacra-1(10),5-dien-11-ol. trans,trans-Farnesyl diphosphate + H2O <=> (1E,4S,5E,7R)-Germacra-1(10),5-dien-11-ol + Diphosphate (R07647, EC 4.2.3.22). Catalysed by germacradienol/geosmin synthase: SACE_3187, SACE_3977, SACE_4907.
* Lanosterol <=> 4,4-Dimethyl-5alpha-cholesta-8,14,24-trien-3beta-ol. Lanosterol + 6 Reduced ferredoxin + 6 H+ + 3 Oxygen <=> 4,4-Dimethyl-5alpha-cholesta-8,14,24-trien-3beta-ol + Formate + 6 Oxidized ferredoxin + 4 H2O (R12323, EC 1.14.15.36). Catalysed by sterol 14alpha-demethylase: cyp51.
* 5'-Methylthioadenosine <=> 5'-S-Methyl-5'-thioinosine. 5'-Methylthioadenosine + H2O <=> 5'-S-Methyl-5'-thioinosine + Ammonia (R09660, EC 3.5.4.31). Catalysed by 5-methylthioadenosine/S-adenosylhomocysteine deaminase: trzA-1 (SACE_7247).
* Succinate semialdehyde <=> 2,4-Dihydroxyhept-2-enedioate. Succinate semialdehyde + Pyruvate <=> 2,4-Dihydroxyhept-2-enedioate (R01647, EC 4.1.2.52). Catalysed by 4-hydroxy-2-oxoheptanedioate aldolase: SACE_0699, SACE_4556.
* 2-Methylpropanoyl-CoA <=> 2-Methylprop-2-enoyl-CoA. 2-Methylpropanoyl-CoA + Acceptor <=> 2-Methylprop-2-enoyl-CoA + Reduced acceptor (R02661, EC 1.3.8.5, 1.3.8.7). Catalysed by acyl-CoA dehydrogenase: fadE21, acdA-3, fadE13, SACE_3565, SACE_3993, fadE1, SACE_5025, fadE31, SACE_5699; short-chain 2-methylacyl-CoA dehydrogenase: acdH (SACE_7037).
* 2-Methylprop-2-enoyl-CoA <=> (S)-3-Hydroxyisobutyryl-CoA. 2-Methylprop-2-enoyl-CoA + H2O <=> (S)-3-Hydroxyisobutyryl-CoA (R04224, EC 4.2.1.17). Catalysed by enoyl-CoA hydratase: echA; 3-hydroxyacyl-CoA dehydrogenase / enoyl-CoA hydratase / 3-hydroxybutyryl-CoA epimerase: fadB.
* (S)-3-Hydroxyisobutyrate <=> (S)-Methylmalonate semialdehyde. (S)-3-Hydroxyisobutyrate + NAD+ <=> (S)-Methylmalonate semialdehyde + NADH + H+ (R05066, EC 1.1.1.31). Catalysed by 3-hydroxyisobutyrate dehydrogenase: SACE_1371, mmsB (SACE_1459), SACE_3558.
* (S)-Methylmalonate semialdehyde <=> Propanoyl-CoA. (S)-Methylmalonate semialdehyde + CoA + NAD+ <=> Propanoyl-CoA + CO2 + NADH + H+ (R00935, EC 1.2.1.27). Catalysed by malonate-semialdehyde dehydrogenase (acetylating) / methylmalonate-semialdehyde dehydrogenase: mmsA2, mmsA1, mmsA3.
* (S)-Methylmalonate semialdehyde <=> Methylmalonate. (S)-Methylmalonate semialdehyde + NAD+ + H2O <=> Methylmalonate + NADH + H+ (R03869, EC 1.2.1.3). Catalysed by aldehyde dehydrogenase (NAD+): aldA, SACE_2895, thcA, aldH, SACE_3969, SACE_4926, SACE_6565.
* (S)-Methylmalonate semialdehyde <=> L-3-Aminoisobutanoate. L-3-Aminoisobutanoate + 2-Oxoglutarate <=> (S)-Methylmalonate semialdehyde + L-Glutamate (R04188, EC 2.6.1.22). Catalysed by 4-aminobutyrate aminotransferase / (S)-3-amino-2-methylpropionate transaminase / 5-aminovalerate transaminase: gabT.
* 2-Methylpropanoyl-CoA <=> [Dihydrolipoyllysine-residue (2-methylpropanoyl)transferase] S-(2-methylpropanoyl)dihydrolipoyllysine. 2-Methylpropanoyl-CoA + Enzyme N6-(dihydrolipoyl)lysine <=> CoA + [Dihydrolipoyllysine-residue (2-methylpropanoyl)transferase] S-(2-methylpropanoyl)dihydrolipoyllysine (R02662, EC 2.3.1.168). Catalysed by 2-oxoisovalerate dehydrogenase E2 component (dihydrolipoyl transacylase): bkdC2, bkdC1.
* D-Phenylalanine <=> Phenylpyruvate. D-Phenylalanine + H2O + Quinone <=> Phenylpyruvate + Ammonia + Hydroquinone (R01374, EC 1.4.5.1). Catalysed by D-amino-acid dehydrogenase: dadA2 (SACE_4702), dadA2 (SACE_5427).
* Phenylpyruvate <=> 2-Hydroxyphenylacetate. Phenylpyruvate + Oxygen <=> 2-Hydroxyphenylacetate + CO2 (R01372, EC 1.13.11.27). Catalysed by 4-hydroxyphenylpyruvate dioxygenase: hpd3.
* 2-Phenylacetamide <=> Phenylacetic acid. 2-Phenylacetamide + H2O <=> Phenylacetic acid + Ammonia (R02540, EC 3.5.1.4). Catalysed by amidase: SACE_2834, bam (SACE_4294), SACE_5032.
* Maleylpyruvate <=> 3-Fumarylpyruvate (R03868, EC 5.2.1.4). Catalysed by maleylpyruvate isomerase: SACE_1767, SACE_5315.
* L-Phenylalanine <=> 2-Phenylacetamide. L-Phenylalanine + Oxygen <=> 2-Phenylacetamide + CO2 (R00698, EC 1.11.1.21). Catalysed by catalase-peroxidase: katG (SACE_4668).
* L-Phenylalanine <=> Phenethylamine. L-Phenylalanine <=> Phenethylamine + CO2 (R00699, EC 4.1.1.28). Catalysed by aromatic-L-amino-acid/L-tryptophan decarboxylase: SACE_2888.
* Mandelonitrile <=> Prunasin. Prunasin + H2O <=> Mandelonitrile + D-Glucose (R02558, EC 3.2.1.21). Catalysed by beta-glucosidase: eryBI (SACE_0732), bglSf (SACE_1284), celD (SACE_6502); beta-glucosidase: bglC3 (SACE_1247), bglA (SACE_4101), bglB2 (SACE_5452).
* Prunasin <=> Amygdalin. Prunasin + D-Glucose <=> Amygdalin + H2O (R02985, EC 3.2.1.21). Catalysed by beta-glucosidase: eryBI, bglSf, celD; beta-glucosidase: bglC3, bglA, bglB2.
* Quercetin <=> Isoquercitrin. Isoquercitrin + H2O <=> Quercetin + beta-D-Glucose (R13065, EC 3.2.1.21). Catalysed by beta-glucosidase: eryBI, bglSf, celD; beta-glucosidase: bglC3, bglA, bglB2.
* Feruloyl-CoA <=> 4-Hydroxy-3-methoxyphenyl-beta-hydroxypropanoyl-CoA. Feruloyl-CoA + H2O <=> 4-Hydroxy-3-methoxyphenyl-beta-hydroxypropanoyl-CoA (R05772, EC 4.1.2.61). Catalysed by feruloyl-CoA hydratase/lyase: SACE_2794.
* 4-Hydroxy-3-methoxyphenyl-beta-hydroxypropanoyl-CoA <=> 4-Hydroxy-3-methoxy-benzaldehyde. 4-Hydroxy-3-methoxyphenyl-beta-hydroxypropanoyl-CoA <=> 4-Hydroxy-3-methoxy-benzaldehyde + Acetyl-CoA (R05773, EC 4.1.2.61). Catalysed by feruloyl-CoA hydratase/lyase: SACE_2794.
* 4-Coumaryl alcohol <=> p-Hydroxyphenyl lignin (R04007, EC 1.11.1.21). Catalysed by catalase-peroxidase: katG.
* Coniferyl alcohol <=> Guaiacyl lignin (R02596, EC 1.11.1.21). Catalysed by catalase-peroxidase: katG.
* Sinapyl alcohol <=> Syringyl lignin (R03919, EC 1.11.1.21). Catalysed by catalase-peroxidase: katG.
* Itaconate <=> Itaconyl-CoA. ATP + Itaconate + CoA <=> ADP + Orthophosphate + Itaconyl-CoA (R02404, EC 6.2.1.5). Catalysed by succinyl-CoA synthetase alpha subunit: SACE_6668; succinyl-CoA synthetase beta subunit: sucC.
* Itaconate <=> Itaconyl-CoA. Succinyl-CoA + Itaconate <=> Succinate + Itaconyl-CoA (R02407, EC 2.8.3.-). Catalysed by itaconate CoA-transferase: SACE_2328, SACE_4588.
* 2-Deoxy-5-keto-D-gluconic acid 6-phosphate <=> 2-Deoxy-5-keto-D-gluconic acid. 2-Deoxy-5-keto-D-gluconic acid + ATP <=> 2-Deoxy-5-keto-D-gluconic acid 6-phosphate + ADP (R05661, EC 2.7.1.92). Catalysed by 5-dehydro-2-deoxygluconokinase: iolC (SACE_5189).
* D-Fructose 6-phosphate <=> D-Fructose 1,6-bisphosphate. Diphosphate + D-Fructose 6-phosphate <=> Orthophosphate + D-Fructose 1,6-bisphosphate (R00764, EC 2.7.1.90). Catalysed by ATP-dependent phosphofructokinase / diphosphate-dependent phosphofructokinase: pfkA.
* D-Ribulose 5-phosphate <=> D-Ribulose. ATP + D-Ribulose <=> ADP + D-Ribulose 5-phosphate (R01526, EC 2.7.1.47). Catalysed by D-ribulokinase: SACE_6529.
* GTP <=> Guanosine 3'-diphosphate 5'-triphosphate. ATP + GTP <=> AMP + Guanosine 3'-diphosphate 5'-triphosphate (R00429, EC 2.7.6.5). Catalysed by GTP diphosphokinase / guanosine-3',5'-bis(diphosphate) 3'-diphosphatase: relA (SACE_2028).
* Guanosine 3'-diphosphate 5'-triphosphate <=> Guanosine 3',5'-bis(diphosphate). Guanosine 3'-diphosphate 5'-triphosphate + H2O <=> Guanosine 3',5'-bis(diphosphate) + Orthophosphate (R03409, EC 3.6.1.11, 3.6.1.40). Catalysed by exopolyphosphatase / guanosine-5'-triphosphate,3'-diphosphate pyrophosphatase: SACE_0843, ppx1 (SACE_6964).
* Guanosine 3',5'-bis(diphosphate) <=> GDP. Guanosine 3',5'-bis(diphosphate) + H2O <=> GDP + Diphosphate (R00336, EC 3.1.7.2). Catalysed by GTP diphosphokinase / guanosine-3',5'-bis(diphosphate) 3'-diphosphatase: relA.
* GDP <=> GTP. GTP + Pyruvate <=> GDP + Phosphoenolpyruvate (R00430, EC 2.7.1.40). Catalysed by pyruvate kinase: pyk3.
* GTP <=> 3',5'-Cyclic GMP. GTP <=> 3',5'-Cyclic GMP + Diphosphate (R00434, EC 4.6.1.1). Catalysed by adenylate cyclase: cya (SACE_1989).
* Guanine <=> GMP. GMP + Diphosphate <=> Guanine + 5-Phospho-alpha-D-ribose 1-diphosphate (R01229, EC 2.4.2.8). Catalysed by hypoxanthine phosphoribosyltransferase: hpt (SACE_0395).
* Xanthine <=> Xanthosine 5'-phosphate. Xanthosine 5'-phosphate + Diphosphate <=> Xanthine + 5-Phospho-alpha-D-ribose 1-diphosphate (R02142, EC 2.4.2.8). Catalysed by hypoxanthine phosphoribosyltransferase: hpt.
* Xanthosine 5'-phosphate <=> Xanthosine. Xanthosine 5'-phosphate + H2O <=> Xanthosine + Orthophosphate (R02719, EC 3.1.3.5). Catalysed by 5'-nucleotidase: SACE_4720; 5'-nucleotidase: SACE_0574.
* Xanthosine <=> Xanthine. Xanthosine + Orthophosphate <=> Xanthine + alpha-D-Ribose 1-phosphate (R02297, EC 2.4.2.1). Catalysed by purine-nucleoside phosphorylase: deoD.
* dGTP <=> dGMP. dGTP + H2O <=> dGMP + Diphosphate (R01855, EC 3.6.1.-). Catalysed by XTP/dITP diphosphohydrolase: SACE_1213.
* dGTP <=> Deoxyguanosine. dGTP + H2O <=> Deoxyguanosine + Triphosphate (R01856, EC 3.1.5.1). Catalysed by dGTPase: dgt (SACE_1502), SACE_2185.
* Deoxyguanosine <=> dGMP. dGMP + H2O <=> Deoxyguanosine + Orthophosphate (R01968, EC 3.1.3.5). Catalysed by 5'-nucleotidase: SACE_4720; 5'-nucleotidase: SACE_0574.
* Deoxyguanosine <=> Guanine. Deoxyguanosine + Orthophosphate <=> Guanine + 2-Deoxy-D-ribose 1-phosphate (R01969, EC 2.4.2.1). Catalysed by purine-nucleoside phosphorylase: deoD.
* Tetrahydrofolate <=> 10-Formyltetrahydrofolate. 10-Formyltetrahydrofolate + H2O <=> Formate + Tetrahydrofolate (R00944, EC 3.5.1.10). Catalysed by formyltetrahydrofolate deformylase: purU-2 (SACE_4502), purU (SACE_6982).
* Folinic acid <=> 5,10-Methenyltetrahydrofolate. ATP + Folinic acid + H+ <=> ADP + Orthophosphate + 5,10-Methenyltetrahydrofolate (R02301, EC 6.3.3.2). Catalysed by 5-formyltetrahydrofolate cyclo-ligase: SACE_0773.
* Tetrahydrofolate <=> 10-Formyltetrahydrofolate. L-Methionyl-tRNA + 10-Formyltetrahydrofolate <=> Tetrahydrofolate + N-Formylmethionyl-tRNA (R03940, EC 2.1.2.9). Catalysed by methionyl-tRNA formyltransferase: fmt (SACE_2113), SACE_2691.
* Tetrahydrofolate <=> 5,10-Methenyltetrahydrofolate. 5'-Phosphoribosylglycinamide + 5,10-Methenyltetrahydrofolate + H2O <=> 5'-Phosphoribosyl-N-formylglycinamide + Tetrahydrofolate (R04326, EC 2.1.2.2). Catalysed by phosphoribosylglycinamide formyltransferase 1: purN.
* Methanethiol <=> Hydrogen sulfide. Methanethiol + Oxygen + H2O <=> Hydrogen sulfide + Formaldehyde + Hydrogen peroxide (R01851, EC 1.8.3.4). Catalysed by methanethiol oxidase: SACE_3282.
* Thiosulfate <=> Sulfite. Thiosulfate + Cyanide ion <=> Sulfite + Thiocyanate (R01931, EC 2.8.1.1). Catalysed by thiosulfate/3-mercaptopyruvate sulfurtransferase: sseA, cysA3.
* Adenylyl sulfate <=> P1,P4-Bis(5'-adenosyl)tetraphosphate. Adenylyl sulfate + ATP <=> Sulfate + P1,P4-Bis(5'-adenosyl)tetraphosphate (R01618, EC 2.7.7.53). Catalysed by ATP adenylyltransferase: SACE_2005.
* AMP <=> Adenosine. ATP + Adenosine <=> ADP + AMP (R00185, EC 2.7.1.20). Catalysed by adenosine kinase: adoK (SACE_1656), adoK (SACE_3899).
* Adenosine <=> Adenine. Adenosine + Orthophosphate <=> Adenine + alpha-D-Ribose 1-phosphate (R01561, EC 2.4.2.1). Catalysed by purine-nucleoside phosphorylase: deoD; purine-nucleoside/S-methyl-5'-thioadenosine phosphorylase / adenosine deaminase: SACE_5834.
